A KEGG organism pathway
Organism: Streptomyces sp. 71268 (Prokaryotes > Bacteria > Actinomycetota > Streptomyces)
Genes are placed on KEGG's reference pathway by orthology. The organism may not use every step.
Only part of this genome's gene assignments is listed here.

Reactions
* L-Glutamate => gamma-L-Glutamyl-L-cysteine. ATP + L-Glutamate + L-Cysteine <=> ADP + Orthophosphate + gamma-L-Glutamyl-L-cysteine (R00894, EC 6.3.2.2). Catalysed by glutamate---cysteine ligase: egtA (OYE22_32625); glutamate---cysteine ligase / carboxylate-amine ligase: OYE22_06600.
* Glutathione => Glutathione disulfide. Hydrogen peroxide + 2 Glutathione <=> Glutathione disulfide + 2 H2O (R00274, EC 1.11.1.9). Catalysed by glutathione peroxidase: OYE22_31560.
* Glutathione => Cys-Gly + L-Glutamate. Glutathione + H2O <=> Cys-Gly + L-Glutamate (R00494, EC 3.4.19.13). Catalysed by gamma-glutamyltranspeptidase / glutathione hydrolase: OYE22_05350, OYE22_05385.
* Cys-Gly => Glycine + L-Cysteine. Cys-Gly + H2O <=> L-Cysteine + Glycine (R00899, EC 3.4.11.2). Catalysed by aminopeptidase N: pepN (OYE22_23600), pepN (OYE22_23630), pepN (OYE22_26785).
* Glutathione + L-Amino acid => (5-L-Glutamyl)-L-amino acid + Cys-Gly. Glutathione + L-Amino acid <=> Cys-Gly + (5-L-Glutamyl)-L-amino acid (R01262, EC 2.3.2.2). Catalysed by gamma-glutamyltranspeptidase / glutathione hydrolase: OYE22_05350, OYE22_05385.
* R-S-Glutathione => R-S-Cysteinylglycine + L-Glutamate. R-S-Glutathione + H2O <=> R-S-Cysteinylglycine + L-Glutamate (R03916, EC 2.3.2.2). Catalysed by gamma-glutamyltranspeptidase / glutathione hydrolase: OYE22_05350, OYE22_05385.
* R-S-Cysteinylglycine => S-Substituted L-cysteine + Glycine. R-S-Cysteinylglycine + H2O <=> S-Substituted L-cysteine + Glycine (R04951, EC 3.4.11.2). Catalysed by aminopeptidase N: pepN.
* NADP+ => NADPH. 6-Phospho-D-gluconate + NADP+ <=> D-Ribulose 5-phosphate + CO2 + NADPH + H+ (R01528, EC 1.1.1.44). Catalysed by 6-phosphogluconate dehydrogenase: gnd (OYE22_16010).
* NADP+ => NADPH. beta-D-Glucose 6-phosphate + NADP+ <=> D-Glucono-1,5-lactone 6-phosphate + NADPH + H+ (R02736, EC 1.1.1.363, 1.1.1.49). Catalysed by glucose-6-phosphate 1-dehydrogenase: zwf (OYE22_27060).

The pathway described above: Glutathione metabolism - Streptomyces sp. 71268
KEGG pathway strz00480
Class: Metabolism > Metabolism of other amino acids
